One subsystem of KBase model GCF_000331995.1, a genome-scale metabolic model of Thermoclostridium stercorarium subsp. stercorarium DSM 8532: 20 reactions and 4 genes.
The model file names no subsystems; reactions are grouped by the subsystem or pathway that their identifiers have in BiGG, VMH, KEGG or MetaCyc, so a group may be only a fragment of its pathway.

1. ATP:cob(I)yrinic acid-a,c-diamide Cobeta-adenosyltransferase, EC 2.5.1.17
   ATP + H+ + Cob(I)yrinate diamide <=> Triphosphate + Adenosyl cobyrinate diamide  (cytosol)
   Genes: CST_RS07005

2. ATP:cobinamide Cobeta-adenosyltransferase, EC 2.5.1.17
   ATP + H+ + Cobinamide <=> Triphosphate + Adenosyl cobinamide  (cytosol)
   Genes: CST_RS07005

3. rxn04413, EC 2.7.1.156
   GTP + Adenosyl cobinamide => GDP + H+ + Adenosyl cobinamide phosphate  (cytosol)

4. Adenosyl cobinamide phosphate guanyltransferase, EC 2.7.7.62
   GTP + Adenosyl cobinamide phosphate => PPi + H+ + Adenosylcobinamide-GDP  (cytosol)

5. Adenosylcobalamin 5'-phosphate synthase, EC 2.7.8.26
   alpha-Ribazole + Adenosylcobinamide-GDP => H+ + GMP + Calomide  (cytosol)

6. Nicotinate-nucleotide:dimethylbenzimidazole phospho-D-ribosyltransferase, EC 2.4.2.21
   Nicotinate ribonucleotide + Dimethylbenzimidazole => H+ + Niacin + alpha-Ribazole 5'-phosphate  (cytosol)

7. alpha-ribazole 5-phosphate phosphatase, EC 3.1.3.73
   H2O + alpha-Ribazole 5'-phosphate => Phosphate + alpha-Ribazole  (cytosol)
   Genes: CST_RS03000

8. L-Glutamate:tRNA(Glu) ligase (AMP-forming), EC 6.1.1.17, 6.1.1.24
   ATP + L-Glutamate + tRNA-Glu => PPi + AMP + H+ + L-Glutamyl-tRNA-Glu  (cytosol)
   Genes: CST_RS10145

9. L-glutamate-semialdehyde: NADP+ oxidoreductase(L-glutamyl-tRNA(Glu)-forming), EC 1.2.1.70
   NADPH + H+ + L-Glutamyl-tRNA-Glu => NADP + L-Glutamate1-semialdehyde + tRNA-Glu  (cytosol)

10. (S)-4-Amino-5-oxopentanoate 4,5-aminomutase, EC 5.4.3.8
   L-Glutamate1-semialdehyde => 5-Aminolevulinate  (cytosol)

11. 5-aminolevulinate hydro-lyase (adding 5-aminolevulinate and cyclizing; porphobilinogen-forming), EC 4.2.1.24
   2 5-Aminolevulinate => 2 H2O + H+ + Porphobilinogen  (cytosol)

12. porphobilinogen:(4-[2-carboxyethyl]-3-[carboxymethyl]pyrrol-2-yl)methyltransferase (hydrolysing), EC 2.5.1.61, 4.3.1.8
   H2O + 4 Porphobilinogen => 4 NH3 + Hydroxymethylbilane  (cytosol)

13. Hydroxymethylbilane hydro-lyase(cyclizing), EC 4.2.1.75
   Hydroxymethylbilane => H2O + UroporphyrinogenIII  (cytosol)

14. S-Adenosyl-L-methionine:uroporphyrin-III C-methyltransferase, EC 2.1.1.107
   2 S-Adenosyl-L-methionine + UroporphyrinogenIII => 2 S-Adenosyl-homocysteine + H+ + Precorrin 2  (cytosol)

15. S-Adenosyl-L-methionine:uroporphyrin-III C-methyltransferase, EC 1.3.1.76
   NAD + Precorrin 2 => NADH + 2 H+ + Sirohydrochlorin  (cytosol)

16. S-Adenosyl-L-methionine:uroporphyrin-III C-methyltransferase, EC 4.99.1.4
   Sirohydrochlorin + Fe2+ => 2 H+ + Siroheme  (cytosol)

17. Uroporphyrinogen-III carboxy-lyase, EC 4.1.1.37
   4 H+ + UroporphyrinogenIII => 4 CO2 + CoproporphyrinogenIII  (cytosol)

18. Coproporphyrinogen:oxygen oxidoreductase(decarboxylating), EC 1.3.3.3
   O2 + 2 H+ + CoproporphyrinogenIII <=> 2 H2O + 2 CO2 + ProtoporphyrinogenIX  (cytosol)
   Genes: CST_RS09520

19. Protoporphyrinogen-IX:oxygen oxidoreductase, EC 1.3.3.4
   3 O2 + 2 ProtoporphyrinogenIX => 6 H2O + 2 Protoporphyrin  (cytosol)

20. protoheme ferro-lyase (protoporphyrin-forming), EC 4.99.1.1
   Protoporphyrin + Fe2+ => Heme + 2 H+  (cytosol)

Subsystem: Porphyrin and chlorophyll metabolism